NausubeliERTm6 (maureencarey/paradigm): Glycolysis / Gluconeogenesis
Organism: an organism or community that the file does not name
12 reactions and 11 genes.
The model file names no subsystems; reactions are grouped by the subsystem or pathway that their identifiers have in BiGG, VMH, KEGG or MetaCyc, so a group may be only a fragment of its pathway.

1. Enolase, EC 4.2.1.11
   D-Glycerate 2-phosphate → H2O + Phosphoenolpyruvate  (cytosol)
   Genes: NESG_01051-t26_1-p1

2. Pyruvate kinase, EC 2.7.1.40
   ADP + H+ + Phosphoenolpyruvate → ATP + Pyruvate  (cytosol)
   Genes: NESG_01457-t26_1-p1

3. Pyruvate dehydrogenase, EC 1.2.4.1, 1.8.1.4, 1.2.1.51, 2.3.1.12
   CoA + NAD+ + Pyruvate → Acetyl-CoA + CO2 + NADH  (cytosol)
   Genes: (NESG_00228-t26_1-p1 and NESG_01688-t26_1-p1) or NESG_00228-t26_1-p1 or NESG_01640-t26_1-p1 or NESG_01688-t26_1-p1

4. Phosphoglycerate mutase, EC 5.4.2.11, 5.4.2.12, 5.4.2.1
   D-Glycerate 2-phosphate → 3-Phospho-D-glycerate  (cytosol)
   Genes: NESG_00592-t26_1-p1

5. Phosphoglycerate kinase, EC 2.7.2.3
   3-Phospho-D-glycerate + ATP → 3-Phospho-D-glyceroyl phosphate + ADP  (cytosol)
   Genes: NESG_01058-t26_1-p1 or NESG_01449-t26_1-p1

6. Diphosphoglyceromutase, EC 5.4.2.4
   3-Phospho-D-glyceroyl phosphate → 2 3 Disphospho D glycerate + H+  (cytosol)
   Genes: NESG_00592-t26_1-p1

7. Glucose-6-phosphate isomerase, EC 5.3.1.9
   D-Glucose 6-phosphate → D-Fructose 6-phosphate  (cytosol)
   Genes: NESG_00196-t26_1-p1

8. Phosphofructokinase, EC 2.7.1.11
   ATP + D-Fructose 6-phosphate → ADP + D-Fructose 1,6-bisphosphate + H+  (cytosol)
   Genes: (NESG_02028-t26_1-p1 and NESG_02028-t26_1-p1) or NESG_02028-t26_1-p1

9. Fructose-bisphosphatase, EC 3.1.3.11
   D-Fructose 1,6-bisphosphate + H2O → D-Fructose 6-phosphate + Phosphate  (cytosol)

10. Fructose-bisphosphate aldolase, EC 4.1.2.13
   D-Fructose 1,6-bisphosphate ⇌ Dihydroxyacetone phosphate + Glyceraldehyde 3-phosphate  (cytosol)

11. Triose-phosphate isomerase, EC 5.3.1.1
   Dihydroxyacetone phosphate → Glyceraldehyde 3-phosphate  (cytosol)
   Genes: NESG_01449-t26_1-p1

12. Glyceraldehyde-3-phosphate dehydrogenase, EC 1.2.1.12, 1.2.1.59
   Glyceraldehyde 3-phosphate + NAD+ + Phosphate → 3-Phospho-D-glyceroyl phosphate + H+ + NADH  (cytosol)
   Genes: NESG_00076-t26_1-p1

Genes: NESG_02028-t26_1-p1, NESG_01457-t26_1-p1, NESG_01449-t26_1-p1, NESG_01051-t26_1-p1, NESG_00076-t26_1-p1, NESG_00592-t26_1-p1, NESG_00196-t26_1-p1, NESG_00228-t26_1-p1, NESG_01688-t26_1-p1, NESG_01640-t26_1-p1, NESG_01058-t26_1-p1